One subsystem of 479437.5 (emmamglass/PATHGENN), a genome-scale metabolic model of Eggerthella lenta DSM 2243: 7 reactions and 15 genes.
The model file names no subsystems; reactions are grouped by the subsystem or pathway that their identifiers have in BiGG, VMH, KEGG or MetaCyc, so a group may be only a fragment of its pathway.
Identifiers like haln:B4589_006335 are KEGG genes, often of other species, which seem to stand in for this genome's matching genes.

- Butyryl-CoA + FAD ⇌ Crotonyl-CoA + FADH2 in the cytosol. Butanoyl-CoA:oxygen 2-oxidoreductase (EC 1.3.3.6, 1.3.8.1, 1.3.99.-), encoded by haln:B4589_006335 or vim:GWK91_11775 or mye:AB431_21785 or bts:Btus_1728 or rpt:Rpal_2429 or ank:AnaeK_2192 or fnu:FN1424 or shum:STHU_08880 or ctc:CTC_01387.
- H2O + Crotonyl-CoA ⇌ (S)-3-Hydroxybutyryl-CoA in the cytosol. Probable Enoyl-Coa Hydratase/Isomerase (EC 4.2.1.-, 4.2.1.17, 4.2.1.55), encoded by aoi:AORI_2198 or mphl:MPHLCCUG_01533 or ele:Elen_3100.
- (2E)-Dodecenoyl-CoA + FADH2 → Lauroyl-CoA + FAD in the cytosol. Lauroyl-CoA:(acceptor) 2,3-oxidoreductase (EC 1.3.3.6, 1.3.99.-, 1.3.99.13), encoded by haln:B4589_006335 or mye:AB431_21785 or bts:Btus_1728 or rpt:Rpal_2429.
- (2E)-Octenoyl-CoA + FADH2 → Octanoyl-CoA + FAD in the cytosol. Octanoyl-CoA:oxygen 2-oxidoreductase (EC 1.3.3.6, 1.3.99.-, 1.3.99.13), encoded by haln:B4589_006335 or mye:AB431_21785 or bts:Btus_1728 or rpt:Rpal_2429.
- (2E)-Decenoyl-CoA + FADH2 → Decanoyl-CoA + FAD in the cytosol. Decanoyl-CoA:(acceptor) 2,3-oxidoreductase (EC 1.3.3.6, 1.3.99.-, 1.3.99.13), encoded by haln:B4589_006335 or mye:AB431_21785 or bts:Btus_1728 or rpt:Rpal_2429.
- 1-Alcohol + NAD ⇌ NADH + H+ + RCHO in the cytosol. primary_alcohol:NAD+ oxidoreductase (EC 1.1.1.1, 1.1.1.71), encoded by ele:Elen_2478.
- H2O + NAD + RCHO ⇌ Fatty acid + NADH + 2 H+ in the cytosol. Aldehyde:NAD+ oxidoreductase (EC 1.2.1.3, 1.2.1.5), encoded by ele:Elen_2479 or ele:Elen_1838.

Subsystem: Fatty Acid Degradation